Thiamine metabolism in Limosilactobacillus equigenerosi DSM 18793 = JCM 14505
Subsystem of Lactobacillus equigenerosi DSM 18793 = JCM 14505 (Tjmoutinho/Lactobacillus), a genome-scale metabolic model of Limosilactobacillus equigenerosi DSM 18793 = JCM 14505. It holds 5 reactions and 5 genes.
The model file names no subsystems; reactions are grouped by the subsystem or pathway that their identifiers have in BiGG, VMH, KEGG or MetaCyc, so a group may be only a fragment of its pathway.

reaction | equation | compartment | EC | gene rule | PMID
ATP:4-amino-5-hydroxymethyl-2-methylpyrimidine 5-phosphotransferase | ATP + Toxopyrimidine <=> ADP + H+ + 4-Amino-5-phosphomethyl-2-methylpyrimidine | cytosol | 2.7.1.49 | 1423742_._4_._peg_._1499 | -
ATP:4-amino-2-methyl-5-phosphomethylpyrimidine phosphotransferase | ATP + H+ + 4-Amino-5-phosphomethyl-2-methylpyrimidine <=> ADP + 4-Amino-2-methyl-5-diphosphomethylpyrimidine | cytosol | 2.7.4.7 | 1423742_._4_._peg_._1499 | -
ATP:thiamine diphosphotransferase | ATP + Thiamin <=> AMP + TPP + H+ | cytosol | 2.7.6.2 | 1423742_._4_._peg_._1457 | -
ATP:thiamin-phosphate phosphotransferase | ATP + H+ + Thiamine phosphate <=> ADP + TPP | cytosol | 2.7.4.16 | 1423742_._4_._peg_._1546 | -
1-Deoxy-D-xylulose-5-phosphate pyruvate-lyase (carboxylating) | Pyruvate + H+ + Glyceraldehyde3-phosphate => CO2 + 1-deoxy-D-xylulose5-phosphate | cytosol | 2.2.1.7 | 1423742_._4_._peg_._193 or 1423742_._4_._peg_._300 | -